One subsystem of Mycoplasma_pulmonis_UAB_CTIP_SEED_model (yw595/SEED), a genome-scale metabolic model of Mycoplasmopsis pulmonis UAB CTIP: 60 reactions and 26 genes.
The model file names no subsystems; reactions are grouped by the subsystem or pathway that their identifiers have in BiGG, VMH, KEGG or MetaCyc, so a group may be only a fragment of its pathway.

1. PIt8, EC 2.A.58.-.-
   Phosphate [extracellular] + 3 Na+_Na [extracellular] ⇌ Phosphate [cytosol] + 3 Na+_Na [cytosol]
   Genes: peg.341

2. Sodium-alaninie symporter
   L-Alanine [extracellular] + Na+_Na [extracellular] ⇌ L-Alanine [cytosol] + Na+_Na [cytosol]
   Genes: GAPFILLING

3. Pantothenate sodium symporter
   PAN [extracellular] + Na+_Na [extracellular] ⇌ PAN [cytosol] + Na+_Na [cytosol]
   Genes: GAPFILLING

4. Putrescine-ABC transport, EC 3.6.3.31
   H2O [cytosol] + ATP [cytosol] + Putrescine [extracellular] → ADP [cytosol] + Phosphate [cytosol] + H+ [cytosol] + Putrescine [cytosol]
   Genes: peg.423 and peg.424 and peg.425

5. D-Glucose-ABC transport, EC 7.5.2.-
   H2O [cytosol] + ATP [cytosol] + D-Glucose [extracellular] → ADP [cytosol] + Phosphate [cytosol] + D-Glucose [cytosol] + H+ [cytosol]
   Genes: peg.100 and peg.101 and peg.98 and peg.99

6. L-Arabinose-ABC transport
   H2O [cytosol] + ATP [cytosol] + L-Arabinose [extracellular] → ADP [cytosol] + Phosphate [cytosol] + H+ [cytosol] + L-Arabinose [cytosol]
   Genes: peg.100 and peg.101 and peg.98 and peg.99

7. Dipeptide transport via ABC system (ala-thr), EC 3.A.1.5.-
   H2O [cytosol] + ATP [cytosol] + ala-L-Thr-L [extracellular] → ADP [cytosol] + Phosphate [cytosol] + H+ [cytosol] + ala-L-Thr-L [cytosol]
   Genes: peg.410 and peg.411 and peg.412

8. Dipeptide transport via ABC system (met-ala), EC 3.A.1.5.-
   H2O [cytosol] + ATP [cytosol] + met-L-ala-L [extracellular] → ADP [cytosol] + Phosphate [cytosol] + H+ [cytosol] + met-L-ala-L [cytosol]
   Genes: peg.410 and peg.411 and peg.412

9. Dipeptide transport via ABC system (gly-asp), EC 3.6.3.23
   H2O [cytosol] + ATP [cytosol] + gly-asp-L [extracellular] → ADP [cytosol] + Phosphate [cytosol] + H+ [cytosol] + gly-asp-L [cytosol]
   Genes: peg.410 and peg.411 and peg.412

10. Dipeptide transport via ABC system (ala-asp), EC 3.6.3.23, 3.A.1.5.-
   H2O [cytosol] + ATP [cytosol] + ala-L-asp-L [extracellular] → ADP [cytosol] + Phosphate [cytosol] + H+ [cytosol] + ala-L-asp-L [cytosol]
   Genes: peg.410 and peg.411 and peg.412

11. Dipeptide transport via ABC system (gly-met), EC 3.6.3.23, 3.A.1.5.-
   H2O [cytosol] + ATP [cytosol] + Gly-Met [extracellular] → ADP [cytosol] + Phosphate [cytosol] + H+ [cytosol] + Gly-Met [cytosol]
   Genes: peg.410 and peg.411 and peg.412

12. Dipeptide transport via ABC system (ala-glu), EC 3.A.1.5.-
   H2O [cytosol] + ATP [cytosol] + ala-L-glu-L [extracellular] → ADP [cytosol] + Phosphate [cytosol] + H+ [cytosol] + ala-L-glu-L [cytosol]
   Genes: peg.410 and peg.411 and peg.412

13. Dipeptide transport via ABC system (gly-gln), EC 3.6.3.23, 3.A.1.5.-
   H2O [cytosol] + ATP [cytosol] + Gly-Gln [extracellular] → ADP [cytosol] + Phosphate [cytosol] + H+ [cytosol] + Gly-Gln [cytosol]
   Genes: peg.410 and peg.411 and peg.412

14. Dipeptide transport via ABC system (ala-leu), EC 3.6.3.23, 3.A.1.5.-
   H2O [cytosol] + ATP [cytosol] + Ala-Leu [extracellular] → ADP [cytosol] + Phosphate [cytosol] + H+ [cytosol] + Ala-Leu [cytosol]
   Genes: peg.410 and peg.411 and peg.412

15. Dipeptide transport via ABC system (gly-pro-L), EC 3.A.1.5.-
   H2O [cytosol] + ATP [cytosol] + gly-pro-L [extracellular] → ADP [cytosol] + Phosphate [cytosol] + H+ [cytosol] + gly-pro-L [cytosol]
   Genes: peg.410 and peg.411 and peg.412

16. Deoxyribose transport via ABC system, EC 3.6.3.17
   H2O [cytosol] + ATP [cytosol] + Thyminose [extracellular] → ADP [cytosol] + Phosphate [cytosol] + H+ [cytosol] + Thyminose [cytosol]
   Genes: peg.600

17. Gly-Try ABC transporters, EC 3.A.1.5.-
   H2O [cytosol] + ATP [cytosol] + Gly-Tyr [extracellular] → ADP [cytosol] + Phosphate [cytosol] + Gly-Tyr [cytosol]
   Genes: (peg.410 and peg.411 and peg.412) or (peg.620)

18. Gly-Cys ABC transporters, EC 3.A.1.5.-
   H2O [cytosol] + ATP [cytosol] + Gly-Cys [extracellular] → ADP [cytosol] + Phosphate [cytosol] + Gly-Cys [cytosol]
   Genes: (peg.410 and peg.411 and peg.412) or (peg.620)

19. Dipeptide transport via ABC system (gly-asn), EC 3.A.1.5.-
   H2O [cytosol] + ATP [cytosol] + gly-asn-L [extracellular] → ADP [cytosol] + Phosphate [cytosol] + H+ [cytosol] + gly-asn-L [cytosol]
   Genes: peg.410 and peg.411 and peg.412

20. potassium transport out via proton antiport, EC 2.A.37.-.-
   H+ [extracellular] + K+ [cytosol] ⇌ H+ [cytosol] + K+ [extracellular]
   Genes: peg.137 and peg.144

21. chromate transport out via proton antiport, EC 2.A.51.-.-
   H+ [extracellular] + chromate [cytosol] ⇌ H+ [cytosol] + chromate [extracellular]
   Genes: peg.727 and peg.728

22. Maltotriose transport via ABC system, EC 3.6.3.18
   H2O [cytosol] + ATP [cytosol] + Amylotriose [extracellular] → ADP [cytosol] + Phosphate [cytosol] + H+ [cytosol] + Amylotriose [cytosol]
   Genes: peg.639 and peg.640 and peg.641

23. maltohexaose transport via ABC system
   H2O [cytosol] + ATP [cytosol] + Maltohexaose [extracellular] → ADP [cytosol] + Phosphate [cytosol] + H+ [cytosol] + Maltohexaose [cytosol]
   Genes: peg.639 and peg.640 and peg.641

24. Dipeptide transport via ABC system (ala-gly), EC 3.6.3.23, 3.A.1.5.-
   H2O [cytosol] + ATP [cytosol] + L-alanylglycine [extracellular] → ADP [cytosol] + Phosphate [cytosol] + H+ [cytosol] + L-alanylglycine [cytosol]
   Genes: peg.410 and peg.411 and peg.412

25. Dipeptide transport via ABC system (ala-his), EC 3.6.3.23, 3.A.1.5.-
   H2O [cytosol] + ATP [cytosol] + Ala-His [extracellular] → ADP [cytosol] + Phosphate [cytosol] + H+ [cytosol] + Ala-His [cytosol]
   Genes: peg.410 and peg.411 and peg.412

26. Dipeptide transport via ABC system (cgly), EC 3.6.3.23, 3.A.1.5.-
   H2O [cytosol] + ATP [cytosol] + Cys-Gly [extracellular] → ADP [cytosol] + Phosphate [cytosol] + H+ [cytosol] + Cys-Gly [cytosol]
   Genes: peg.410 and peg.411 and peg.412

27. Maltose-ABC transport, EC 3.6.3.18, 3.6.3.19, 3.A.1.1.-
   H2O [cytosol] + ATP [cytosol] + Maltose [extracellular] → ADP [cytosol] + Phosphate [cytosol] + H+ [cytosol] + Maltose [cytosol]
   Genes: (peg.100 and peg.101 and peg.26 and peg.98 and peg.99) or (peg.26 and peg.639 and peg.640 and peg.641)

28. Gly-Phe ABC transporters, EC 3.A.1.5.-
   H2O [cytosol] + ATP [cytosol] + Gly-Phe [extracellular] → ADP [cytosol] + Phosphate [cytosol] + Gly-Phe [cytosol]
   Genes: (peg.410 and peg.411 and peg.412) or (peg.620)

29. Dipeptide transport via ABC system (gly-glu)
   H2O [cytosol] + ATP [cytosol] + gly-glu-L [extracellular] → ADP [cytosol] + Phosphate [cytosol] + H+ [cytosol] + gly-glu-L [cytosol]
   Genes: peg.410 and peg.411 and peg.412

30. Spermidine-ABC transport, EC 3.6.3.31
   H2O [cytosol] + ATP [cytosol] + Spermidine [extracellular] → ADP [cytosol] + Phosphate [cytosol] + H+ [cytosol] + Spermidine [cytosol]
   Genes: peg.423 and peg.424 and peg.425

31. Dipeptide transport via ABC system (ala-gln), EC 3.6.3.23, 3.A.1.5.-
   H2O [cytosol] + ATP [cytosol] + Ala-Gln [extracellular] → ADP [cytosol] + Phosphate [cytosol] + H+ [cytosol] + Ala-Gln [cytosol]
   Genes: peg.410 and peg.411 and peg.412

32. N-Acetyl-D-glucosamine transport via PEP:Pyr PTS
   Phosphoenolpyruvate [cytosol] + N-Acetyl-D-glucosamine [extracellular] ⇌ Pyruvate [cytosol] + N-Acetyl-D-glucosamine 6-phosphate [cytosol]
   Genes: peg.361 and peg.364

33. Gly-Leu ABC transporters, EC 3.A.1.5.-
   H2O [cytosol] + ATP [cytosol] + Gly-Leu [extracellular] → ADP [cytosol] + Phosphate [cytosol] + Gly-Leu [cytosol]
   Genes: (peg.410 and peg.411 and peg.412) or (peg.620)

34. H2Ot5
   H2O [cytosol] → H2O [extracellular]
   Genes: none (spontaneous)

35. CO2 transport via diffusion
   CO2 [extracellular] ⇌ CO2 [cytosol]
   Genes: none (spontaneous)

36. O2 transport via diffusion
   O2 [extracellular] ⇌ O2 [cytosol]
   Genes: none (spontaneous)

37. Urea transport via facilitate diffusion
   Urea [extracellular] ⇌ Urea [cytosol]
   Genes: none (spontaneous)

38. sulfate transport in via proton symport, EC 2.A.53.-.-
   Sulfate [extracellular] + H+ [extracellular] ⇌ Sulfate [cytosol] + H+ [cytosol]
   Genes: UNIVERSAL

39. chlorideion transport out via diffusion
   Cl- [extracellular] ⇌ Cl- [cytosol]
   Genes: UNIVERSAL

40. magnesium transport via ABC system, EC 3.6.3.2, 7.2.2.m
   H2O [cytosol] + ATP [cytosol] + Mg_Mg [extracellular] → ADP [cytosol] + Phosphate [cytosol] + H+ [cytosol] + Mg_Mg [cytosol]
   Genes: UNIVERSAL

41. Fe3+-ABC transport, EC 3.6.3.30, 7.2.2.e
   H2O [cytosol] + ATP [cytosol] + fe3 [extracellular] → ADP [cytosol] + Phosphate [cytosol] + H+ [cytosol] + fe3 [cytosol]
   Genes: UNIVERSAL

42. iron (II) transport via ABC system
   H2O [cytosol] + ATP [cytosol] + Fe2+ [extracellular] → ADP [cytosol] + Phosphate [cytosol] + H+ [cytosol] + Fe2+ [cytosol]
   Genes: UNIVERSAL

43. Manganese-ABC transport, EC 3.6.3.35, 3.A.1.15.-, 7.2.2.c
   H2O [cytosol] + ATP [cytosol] + Mn2+ [extracellular] → ADP [cytosol] + Phosphate [cytosol] + Mn2+ [cytosol] + H+ [cytosol]
   Genes: GAPFILLING

44. Zinc-ABC transport, EC 3.A.1.15.-, 7.2.2.s
   H2O [cytosol] + ATP [cytosol] + Zn2+ [extracellular] → ADP [cytosol] + Phosphate [cytosol] + Zn2+ [cytosol] + H+ [cytosol]
   Genes: GAPFILLING

45. Cobalt-ABC transport
   H2O [cytosol] + ATP [cytosol] + Co2+ [extracellular] → ADP [cytosol] + Phosphate [cytosol] + H+ [cytosol] + Co2+ [cytosol]
   Genes: GAPFILLING

46. Cytidine ion-coupled transport
   H+ [extracellular] + Cytidine [extracellular] ⇌ H+ [cytosol] + Cytidine [cytosol]
   Genes: GAPFILLING

47. Branched chain amino acid:H+ symporter (Isoleucine)
   H+ [extracellular] + L-Isoleucine [extracellular] ⇌ H+ [cytosol] + L-Isoleucine [cytosol]
   Genes: GAPFILLING

48. FOLt
   H+ [extracellular] + Folate [extracellular] ⇌ H+ [cytosol] + Folate [cytosol]
   Genes: GAPFILLING

49. ARGt2
   L-Arginine [extracellular] + H+ [extracellular] → L-Arginine [cytosol] + H+ [cytosol]
   Genes: GAPFILLING

50. ADNt2r
   H+ [extracellular] + Adenosine [extracellular] ⇌ H+ [cytosol] + Adenosine [cytosol]
   Genes: GAPFILLING

51. riboflavin transport in/out via proton symport
   H+ [extracellular] + Riboflavin [extracellular] ⇌ H+ [cytosol] + Riboflavin [cytosol]
   Genes: GAPFILLING

52. L-tryptophan transport in via proton symport, EC 2.A.3.1.-
   L-Tryptophan [extracellular] + H+ [extracellular] ⇌ L-Tryptophan [cytosol] + H+ [cytosol]
   Genes: GAPFILLING

53. L-valine transport in via proton symport
   H+ [extracellular] + L-Valine [extracellular] ⇌ H+ [cytosol] + L-Valine [cytosol]
   Genes: GAPFILLING

54. NMN permease
   Nicotinamide ribonucleotide [extracellular] ⇌ Nicotinamide ribonucleotide [cytosol]
   Genes: GAPFILLING

55. Copper transport via ABC system
   H2O [cytosol] + ATP [cytosol] + Cu2+ [extracellular] → ADP [cytosol] + Phosphate [cytosol] + Cu2+ [cytosol] + H+ [cytosol]
   Genes: GAPFILLING

56. calcium transport via ABC system, EC 3.6.3.-
   H2O [cytosol] + ATP [cytosol] + Ca2+ [extracellular] → ADP [cytosol] + Phosphate [cytosol] + Ca2+ [cytosol] + H+ [cytosol]
   Genes: AUTOCOMPLETION

57. D-ribose transport out via ABC system, EC 3.A.1.2.-
   H2O [cytosol] + ATP [cytosol] + D-Ribose [cytosol] → ADP [cytosol] + Phosphate [cytosol] + H+ [cytosol] + D-Ribose [extracellular]
   Genes: peg.600

58. D-Ribose ABC transport, EC 3.6.3.17
   H2O [cytosol] + ATP [cytosol] + D-Ribose [extracellular] → ADP [cytosol] + Phosphate [cytosol] + H+ [cytosol] + D-Ribose [cytosol]
   Genes: peg.600

59. LYSt3r
   L-Lysine [cytosol] + H+ [extracellular] ⇌ L-Lysine [extracellular] + H+ [cytosol]
   Genes: GAPFILLING

60. L-Lysine-ABC transport, EC 3.6.3.21
   H2O [cytosol] + ATP [cytosol] + L-Lysine [extracellular] → ADP [cytosol] + Phosphate [cytosol] + L-Lysine [cytosol] + H+ [cytosol]
   Genes: AUTOCOMPLETION

Genes: peg.341, peg.423, peg.424, peg.425, peg.100, peg.101, peg.98, peg.99, peg.410, peg.411, peg.412, peg.600, peg.620, peg.137, peg.144, peg.727, peg.728, peg.639, peg.640, peg.641, peg.26, peg.361, peg.364, UNIVERSAL, GAPFILLING, AUTOCOMPLETION

Subsystem: Transport